Cyanoamino acid metabolism in an organism or community that the file does not name
Subsystem of HOT1A3_Union_gapfill_model_SEED_model (wosnat/HOT1A3-model), a genome-scale metabolic model of an organism or community that the file does not name. It holds 6 reactions and 8 genes.
The model file names no subsystems; reactions are grouped by the subsystem or pathway that their identifiers have in BiGG, VMH, KEGG or MetaCyc, so a group may be only a fragment of its pathway.

- L-Glutamate + 3-Aminopropiononitrile <=> H2O + gamma-Glutamyl-3-aminopropiononitrile in the cytosol_0. gamma-Glutamyl-beta-aminopropiononitrile amidohydrolase (EC 2.3.2.2), encoded by ACZ81_RS11015 or ACZ81_RS01825 or ACZ81_RS02395.
- L-Glutamate + L-3-Cyanoalanine <=> H2O + gamma-Glutamyl-beta-cyanoalanine in the cytosol_0. (5-Glutamyl)-peptide:amino-acid 5-glutamyltransferase (EC 2.3.2.2), encoded by ACZ81_RS11015 or ACZ81_RS01825 or ACZ81_RS02395.
- H2O + (R)-Prunasin <=> D-Glucose + Mandelonitrile in the cytosol_0. Prunasin beta D glucohydrolase (EC 3.2.1.118), encoded by ACZ81_RS19780 or ACZ81_RS18565 or ACZ81_RS18575.
- D-Glucose + (R)-Prunasin <=> H2O + (R)-Amygdalin in the cytosol_0. amygdalin beta-glucosidase (EC 3.2.1.117), encoded by ACZ81_RS18565 or ACZ81_RS18575 or ACZ81_RS19780.
- Formamide <=> H2O + HCN in the cytosol_0. formamide hydro lyase cyanide forming (EC 2.7.1.59, 4.2.1.66, 5.1.3.8), encoded by ACZ81_RS11875.
- (Z)-Phenylacetaldehyde oxime <=> H2O + Benzyl cyanide in the cytosol_0. (Z)-phenylacetaldehyde-oxime hydro-lyase (EC 4.99.1.7), encoded by ACZ81_RS02425.